Pathway: Nitrogen cycle - Tannerella serpentiformis
KEGG pathway toh01310
Organism: Tannerella serpentiformis (Prokaryotes > Bacteria > Bacteroidota > Tannerella)
Derived from the reference map by orthology, which does not show that the pathway is active here.
Only part of this genome's gene assignments is listed here.
Class: Pathway map

This map is essentially the same as map00910 Nitrogen metabolism, but an emphasis here is how chemical compounds are transformed as a biogeochemical cycle and how different microorganisms are involved in specific transformation processes represented by KEGG module M numbers. They include: nitrogen fixation of converting atmospheric nitrogen to ammonia by diazotrophs, such as Rhizobium and Klebsiella, nitrification or oxidation of ammonia to nitrite and nitrate by denitrifying bacteria, such as Nitrosospira, denitrification or reduction of nitrate ultimately to molecular nitrogen by denitrifying bacteria, such as Pseudomonas, dissimilatory nitrate reduction from nitrate to ammonia by many bacteria including Enterobacteria, and annamox or anaerobic ammonium oxidation for conversion of nitrite and ammonium ion directly to molecular nitrogen by certain Planctomycetota. In the nitrogen cycle, eukaryotes are involved only in the energy-consuming assimilatory nitrate reduction. More details of organism groups responsible for each transformation step can be viewed from Taxonomy mapping.

## Reactions
- Nitrite => Ammonia. Ammonia + 2 H2O + 6 Ferricytochrome c <=> Nitrite + 6 Ferrocytochrome c + 6 H+ (R05712, EC 1.7.2.2). Catalysed by cytochrome c nitrite reductase small subunit: nrfH (BCB71_09730).
